One subsystem of MALME_3M_Zielinski_2017_core (PhysiCelldFBA/dfba_sbml_models), a genome-scale metabolic model of Homo sapiens: 27 reactions and 22 genes.
The model file names no subsystems; reactions are grouped by the subsystem or pathway that their identifiers have in BiGG, VMH, KEGG or MetaCyc, so a group may be only a fragment of its pathway.

1. 3-methyl-2-oxobutanoate mitochondrial transport via proton symport
   3-Methyl-2-oxobutanoate [cytosol] + H+ [cytosol] <=> 3-Methyl-2-oxobutanoate [mitochondrion] + H+ [mitochondrion]

2. 3-Methyl-2-oxopentanoate mitochondrial transport via proton symport
   (S)-3-Methyl-2-oxopentanoate [cytosol] + H+ [cytosol] <=> (S)-3-Methyl-2-oxopentanoate [mitochondrion] + H+ [mitochondrion]

3. 4-methyl-2-oxopentanoate mitochondrial transport  via proton symport
   4-Methyl-2-oxopentanoate [cytosol] + H+ [cytosol] <=> 4-Methyl-2-oxopentanoate [mitochondrion] + H+ [mitochondrion]

4. Acetoacetate mitochondrial transport via H+ symport
   Acetoacetate [cytosol] + H+ [cytosol] <=> Acetoacetate [mitochondrion] + H+ [mitochondrion]
   Genes: SLC16A1

5. O-acetylcarnintine transport into mitochondria via diffusion
   O-Acetylcarnitine [cytosol] => O-Acetylcarnitine [mitochondrion]
   Genes: SLC25A20

6. arginine mitochondrial transport via ornithine carrier
   L-Arginine [cytosol] + H+ [mitochondrion] <=> H+ [cytosol] + L-Arginine [mitochondrion]
   Genes: SLC25A2 or SLC25A15

7. L-asparagine transport, mitochondrial
   L-Asparagine [cytosol] <=> L-Asparagine [mitochondrion]

8. aspartate-glutamate mitochondrial shuttle
   L-Glutamate [cytosol] + H+ [cytosol] + L-Aspartate [mitochondrion] <=> L-Aspartate [cytosol] + L-Glutamate [mitochondrion] + H+ [mitochondrion]
   Genes: SLC25A12 or SLC25A13

9. L-glutamate reversible transport via proton symport, mitochondrial
   L-Glutamate [cytosol] + H+ [cytosol] <=> L-Glutamate [mitochondrion] + H+ [mitochondrion]
   Genes: SLC25A12 or SLC25A13 or SLC25A22 or SLC25A18

10. ADP/ATP transporter, mitochondrial, EC 2.7.4.6
   ADP [cytosol] + ATP [mitochondrion] <=> ATP [cytosol] + ADP [mitochondrion]
   Genes: SLC25A4 or SLC25A5 or SLC25A6

11. CO2 transport (diffusion), mitochondrial
   CO2 [cytosol] <=> CO2 [mitochondrion]

12. L-carnitine transport out of mitochondria via diffusion
   L-Carnitine [mitochondrion] <=> L-Carnitine [cytosol]
   Genes: SLC25A20

13. fumarate transport, mitochondrial
   Fumarate [cytosol] + Phosphate [mitochondrion] <=> Phosphate [cytosol] + Fumarate [mitochondrion]
   Genes: SLC25A10

14. L-glutamine transport via electroneutral transporter
   L-Glutamine [cytosol] <=> L-Glutamine [mitochondrion]

15. glycine passive transport to mitochondria
   Glycine [cytosol] <=> Glycine [mitochondrion]

16. H2O transport, mitochondrial
   H2O [cytosol] <=> H2O [mitochondrion]
   Genes: AQP8

17. Uncoupling protein
   H+ [cytosol] <=> H+ [mitochondrion]
   Genes: UCP3 or UCP1 or UCP2 or UCP3 or SLC25A27 or SLC25A14 or SLC25A14

18. Lysine mitochondrial transport via ornithine carrier
   L-Lysine [cytosol] + H+ [mitochondrion] <=> H+ [cytosol] + L-Lysine [mitochondrion]
   Genes: SLC25A2 or SLC25A15

19. O2 transport (diffusion)
   O2 [cytosol] <=> O2 [mitochondrion]

20. ornithine mitochondrial transport via proton antiport
   H+ [cytosol] + Ornithine [mitochondrion] <=> Ornithine [cytosol] + H+ [mitochondrion]
   Genes: SLC25A2 or SLC25A15

21. ornithine mitochondrial transport exchange with citruline
   L-Citrulline [cytosol] + H+ [cytosol] + Ornithine [mitochondrion] <=> Ornithine [cytosol] + L-Citrulline [mitochondrion] + H+ [mitochondrion]
   Genes: SLC25A15 or SLC25A2

22. phosphatidylethanolamine scramblase
   phosphatidylethanolamine (homo sapiens) [cytosol] <=> phosphatidylethanolamine (homo sapiens) [mitochondrion]

23. L-proline transport, mitochondrial
   L-Proline [cytosol] <=> L-Proline [mitochondrion]

24. phosphatidylserine flippase
   ATP [cytosol] + H2O [cytosol] + phosphatidylserine (homo sapiens) [cytosol] => ADP [cytosol] + H+ [cytosol] + Phosphate [cytosol] + phosphatidylserine (homo sapiens) [mitochondrion]
   Genes: ATP8A1 or ATP10A

25. pyruvate mitochondrial transport via proton symport
   H+ [cytosol] + Pyruvate [cytosol] <=> H+ [mitochondrion] + Pyruvate [mitochondrion]
   Genes: SLC16A1

26. alpha-ketoglutarate/malate transporter
   L-Malate [cytosol] + 2-Oxoglutarate [mitochondrion] <=> 2-Oxoglutarate [cytosol] + L-Malate [mitochondrion]
   Genes: SLC25A11

27. citrate transport, mitochondrial
   Citrate [cytosol] + L-Malate [mitochondrion] <=> L-Malate [cytosol] + Citrate [mitochondrion]
   Genes: SLC25A1

Genes: SLC16A1, SLC25A20, SLC25A11, SLC25A2, SLC25A15, SLC25A12, SLC25A13, SLC25A4, SLC25A5, SLC25A6, SLC25A1, SLC25A10, SLC25A22, SLC25A18, AQP8, UCP3, UCP1, UCP2, SLC25A27, SLC25A14, ATP8A1, ATP10A

Subsystem: Transport, Mitochondrial